myo-inositol degradation I in Lactiplantibacillus plantarum WCFS1
Subsystem of Generated from BioCyc Pathway/Genome Database (SystemsBioinformatics/pub-data), a genome-scale metabolic model of Lactiplantibacillus plantarum WCFS1. It holds 6 reactions and 1 gene.

1. 2,4,6/3,5-Pentahydroxycyclohexanone hydro-lyase, EC 4.2.1.44
   scyllo-inosose → 3D-(3,5/4)-trihydroxycyclohexane-1,2-dione + H2O  (CCO-CYTOSOL)
   Genes: lp_3607
   Note: BIOCYC: MYO-INOSOSE-2-DEHYDRATASE-RXN

2. rxn12147, EC 3.7.1.22
   3D-(3,5/4)-trihydroxycyclohexane-1,2-dione + H2O → 5-deoxy-D-glucuronate + H+  (CCO-CYTOSOL)
   Note: BIOCYC: RXN-14149

3. 5-deoxy-D-glucuronate aldose-ketose-isomerase, EC 5.3.1.30
   5-deoxy-D-glucuronate ⇌ 5-dehydro-2-deoxy-D-gluconate  (CCO-CYTOSOL)
   Note: BIOCYC: RXN-14150

4. 5-DEHYDRO-2-DEOXYGLUCONOKINASE-RXN, EC 2.7.1.92
   5-dehydro-2-deoxy-D-gluconate + ATP → 5-dehydro-2-deoxy-D-gluconate 6-phosphate + ADP + H+  (CCO-CYTOSOL)
   Note: BIOCYC: 5-DEHYDRO-2-DEOXYGLUCONOKINASE-RXN

5. 4.1.2.29-RXN
   5-dehydro-2-deoxy-D-gluconate 6-phosphate → 3-oxopropanoate + glycerone phosphate  (CCO-CYTOSOL)
   Note: BIOCYC: 4.1.2.29-RXN

6. 3-Oxopropanoate:NAD+ oxidoreductase (decarboxylating,, EC 1.2.1.18
   3-oxopropanoate + NAD+ + CoA → NADH + CO2 + acetyl-CoA  (CCO-CYTOSOL)
   Note: BIOCYC: RXN-2902